AGORA2 Pseudomonas putida LS46: Ubiquinone and other terpenoid-quinone biosynthesis
Organism: Pseudomonas putida LS46
21 reactions and 9 genes.
Reactions are grouped by the subsystem they have in other AGORA2 strains.

reaction | equation | compartment | EC | gene rule | PMID
oxidoreductase | 2-Octaprenyl-3-methyl-6-methoxy-1,4-benzoquinone + NADPH + O2 => H2O + NADP+ + 2-Octaprenyl-3-methyl-5-hydroxy-6-methoxy-1,4-benzoquinone | cytoplasm | 1.14.13.- | 1193146.3.3206_16.peg | -
3-demethylubiquinone-9 3-o-methyltransferase | S-Adenosyl-L-methionine + 2-Octaprenyl-3-methyl-5-hydroxy-6-methoxy-1,4-benzoquinone <=> S-Adenosyl-L-homocysteine + Ubiquinone-8 | cytoplasm | 2.1.1.64 | 1193146.3.2267_11.peg or 1193146.3.2267_11.peg or 1193146.3.4582_10.peg | -
S-adenosylmethione:2-demthylmenaquinone methyltransferase (menaquinone 8) | 2-Demethylmenaquinone 8 + S-Adenosyl-L-methionine <=> S-Adenosyl-L-homocysteine + H+ + Menaquinone 8 | cytoplasm | - | 1193146.3.3400.peg | -
Chorismate pyruvate lyase | chorismate => 4-hydroxybenzoate + Pyruvate | cytoplasm | 4.1.3.40 | 1193146.3.3033_1.peg | -
Hydroxybenzoate octaprenyltransferase | 4-hydroxybenzoate + all-trans-Octaprenyl diphosphate => 3-Octaprenyl-4-hydroxybenzoate + Diphosphate | cytoplasm | 2.5.1.39 | 1193146.3.3032_4.peg | -
Octaprenyl-hydroxybenzoate decarboxylase | 3-Octaprenyl-4-hydroxybenzoate + H+ => 2-Octaprenylphenol + CO2 | cytoplasm | 4.1.1.- | PPUTLS46_RS17785 or PPUTLS46_RS23340 | -
R04987 | 2-Octaprenylphenol + H+ + NADPH + O2 => 2-Octaprenyl-6-hydroxyphenol + H2O + NADP+ | cytoplasm | 1.14.13.- | 1193146.3.3206_16.peg | -
2-octaprenyl-6-hydroxyphenol methylase | 2-Octaprenyl-6-hydroxyphenol + S-Adenosyl-L-methionine => 2-Octaprenyl-6-methoxyphenol + S-Adenosyl-L-homocysteine + H+ | cytoplasm | 2.1.1.222, 2.1.1.64 | 1193146.3.2267_11.peg or 1193146.3.2267_11.peg or 1193146.3.4582_10.peg | -
2-octaprenyl-6-methoxyphenol hydroxylase | 2-Octaprenyl-6-methoxyphenol + O2 => 2-Octaprenyl-6-methoxy-1,4-benzoquinone + H2O | cytoplasm | 1.14.13.- | 1193146.3.3204.peg | -
2-octaprenyl-6-methoxyphenol hydroxylase (anaerobic) | 2-Octaprenyl-6-methoxyphenol + 2 ATP + 3 H2O + NAD+ => 2-Octaprenyl-6-methoxy-1,4-benzoquinol + 2 ADP + 3 H+ + NADH + 2 phosphate | cytoplasm | 1.14.13.- | - | -
2-Octaprenyl-6-methoxy-benzoquinol methylase | 2-Octaprenyl-6-methoxy-1,4-benzoquinol + S-Adenosyl-L-methionine => 2-Octaprenyl-3-methyl-6-methoxy- 1,4-benzoquinol + S-Adenosyl-L-homocysteine + H+ | cytoplasm | 2.1.1.201 | - | -
2-Octaprenyl-3-methyl-6-methoxy-1,4-benzoquinol hydroxylase (anaerobic) | 2-Octaprenyl-3-methyl-6-methoxy- 1,4-benzoquinol + 2 ATP + 3 H2O + NAD+ => 2-Octaprenyl-3-methyl-5-hydroxy-6-methoxy-1,4-benzoquinol + 2 ADP + 3 H+ + NADH + 2 phosphate | cytoplasm | 1.14.13.- | - | -
3-Dimethylubiquinonol 3-methyltransferase | 2-Octaprenyl-3-methyl-5-hydroxy-6-methoxy-1,4-benzoquinol + S-Adenosyl-L-methionine => S-Adenosyl-L-homocysteine + H+ + Ubiquinol-8 | cytoplasm | 2.1.1.64 | - | -
2-Octaprenylphenol hydroxylase (anaerobic) | 2-Octaprenylphenol + 2 ATP + 3 H2O + NAD+ => 2-Octaprenyl-6-hydroxyphenol + 2 ADP + 3 H+ + NADH + 2 phosphate | cytoplasm | - | - | -
2 succinyl 6 hydroxy 2 4 cyclohexadiene 1 carboxylate synthase | 2-Oxoglutarate + H+ + Isochorismate <=> 2-Succinyl-6-hydroxy-2,4-cyclohexadiene-1-carboxylate + CO2 + Pyruvate | cytoplasm | 4.2.99.20, 2.2.1.9 | - | -
O-succinylbenzoate-CoA synthase | 2-Succinyl-6-hydroxy-2,4-cyclohexadiene-1-carboxylate => H2O + o-Succinylbenzoate | cytoplasm | 4.2.1.- | - | -
o-succinylbenzoate-CoA ligase | ATP + CoA + o-Succinylbenzoate => AMP + Diphosphate + O-Succinylbenzoyl-CoA | cytoplasm | 6.2.1.26 | - | -
naphthoate synthase | O-Succinylbenzoyl-CoA => CoA + 1,4-Dihydroxy-2-naphthoate | cytoplasm | 4.1.3.36 | - | -
1,4-dihydroxy-2-naphthoate octaprenyltransferase | 1,4-Dihydroxy-2-naphthoate + H+ + all-trans-Octaprenyl diphosphate => 2-Demethylmenaquinol 8 + CO2 + Diphosphate | cytoplasm | 2.5.1.74 | - | -
S-adenosylmethione:2-demthylmenaquinole methyltransferase (menaquinone 8) | 2-Demethylmenaquinol 8 + S-Adenosyl-L-methionine => S-Adenosyl-L-homocysteine + H+ + Menaquinol 8 | cytoplasm | 2.1.1.163 | - | -
isochorismate synthase | chorismate <=> Isochorismate | cytoplasm | 5.4.99.6 | - | -

Genes: 1193146.3.3206_16.peg, 1193146.3.3204.peg, 1193146.3.3400.peg, 1193146.3.3033_1.peg, 1193146.3.2267_11.peg, 1193146.3.4582_10.peg, 1193146.3.3032_4.peg, PPUTLS46_RS17785, PPUTLS46_RS23340